beta-Lactam resistance - Escherichia coli O83:H1 NRG 857C (AIEC)
KEGG pathway eln01501
Organism: Escherichia coli O83:H1 NRG 857C (AIEC) (Prokaryotes > Bacteria > Enterobacteria > Escherichia)
Derived from the reference map by orthology, which does not show that the pathway is active here.
Class: Human Diseases > Drug resistance: antimicrobial

Interactions and regulation (reference wiring, genes placed by orthology):
* Key: -> activation, -| inhibition, => induced expression, =| repressed expression, --- binding, -+- dissociation, ..> indirect effect, -/- lost interaction, ... state change.
* NRG857_04245 [ompF]/NRG857_09815 [ompF] -> beta-Lactam antibiotics
* beta-Lactam antibiotics -| mrcA; NRG857_02890 [mrdA]; NRG857_00430 [ftsI]; the complex of NRG857_02185 [acrB]/NRG857_06640 [acrB] + NRG857_02190 [acrA]/NRG857_06635 [acrA] + tolC/NRG857_06645 [oprM]/NRG857_10850 [oprM]
* beta-Lactam antibiotics -> ampG; oppB group (oppB, oppD, NRG857_06385 [oppA], NRG857_06825 [oppA], NRG857_06395 [oppC], NRG857_06405 [oppF]) (indirect effect)
* oppB group -> NRG857_05340 [nagZ] (indirect effect)
* ampG -> NRG857_05340 [nagZ] (indirect effect)
* NRG857_11240 [ompC] -> beta-Lactam antibiotics
* ampC -| beta-Lactam antibiotics
* NRG857_30085 [blaTEM] -| beta-Lactam antibiotics

Genes:
* NRG857_04245: outer membrane protein F [K09476]
* NRG857_09815: Outer membrane protein N precursor (porin) [K09476]
* NRG857_11240: outer membrane porin protein C [K09475]
* ampG (NRG857_02040): muropeptide transporter [K08218]
* NRG857_05340: beta-hexosaminidase [K01207; EC 3.2.1.52]
* ampC (NRG857_21120): beta-lactamase [K01467; EC 3.5.2.6]
* NRG857_06385: extracellular solute-binding protein family 5 [K15580]
* NRG857_06825: murein tripeptide (L-ala-gamma-D-glutamyl-meso-DAP) transporter subunit; periplasmic-binding component of ABC [K15580]
* oppB (NRG857_06390): oligopeptide transporter permease [K15581]
* NRG857_06395: oligopeptide transport system permease protein OppC [K15582]
* oppD (NRG857_06400): oligopeptide transporter ATP-binding component [K15583]
* NRG857_06405: oligopeptide transporter subunit OppF [K10823]
* NRG857_01280: hypothetical protein [K18148]
* NRG857_02190: multidrug efflux system [K03585]
* NRG857_06635: predicted multidrug-efflux transport protein precursor [K03585]
* NRG857_02185: multidrug efflux system protein AcrB [K18138]
* NRG857_06640: multidrug efflux protein [K18138]
* NRG857_06645: outer membrane efflux lipoprotein [K18139]
* NRG857_10850: multidrug resistance outer membrane protein MdtQ [K18139]
* tolC (NRG857_15110): outer membrane channel protein [K12340]
* mrcA (NRG857_16810): peptidoglycan synthetase [K05366; EC 2.4.99.28, 3.4.16.4]
* NRG857_02890: penicillin-binding protein 2 [K05515; EC 3.4.16.4]
* NRG857_00430: transpeptidase involved in septal peptidoglycan synthesis (penicillin-binding protein 3) [K03587; EC 3.4.16.4]
* NRG857_30085: beta-lactamase [K18698; EC 3.5.2.6]
